C_reinhardtii_iCre1355_auto (ankueken/network_reduction_by_balanced_complexes): Cysteine Metabolism
Organism: an organism or community that the file does not name
9 reactions.
The model file names no subsystems; reactions are grouped by the subsystem or pathway that their identifiers have in BiGG, VMH, KEGG or MetaCyc, so a group may be only a fragment of its pathway.

reaction | equation | compartment | EC | gene rule | PMID
CYSS: Cysteine synthase | O-Acetyl-L-serine + Hydrogen sulfide => Acetate + L-Cysteine | chloroplast | 2.5.1.47, 2.5.1.65 | - | -
CYSDO: Cysteine dioxygenase | L-Cysteine + O2 => 3-Sulfino-L-alanine + H+ | chloroplast | 1.13.11.20 | - | -
AATG: Aspartate aminotransferase, glutamate forming | 3-Sulfino-L-alanine + 2-Oxoglutarate => 3-Sulfinopyruvate + L-Glutamate | chloroplast | 2.6.1.1 | - | -
CYSS_trdrd: Cysteine synthase, thioredoxin | O-Acetyl-L-serine + Reduced thioredoxin + Thiosulfate => Acetate + L-Cysteine + H+ + hso3 + Oxidized thioredoxin | chloroplast | 2.5.1.47, 2.5.1.49, 4.2.99.8 | - | -
CYSTBL: Cystathionine beta-lyase | H+ + Hydrogen sulfide + Ammonium + Pyruvate => L-Cysteine + H2O | chloroplast | 4.4.1.1, 4.4.1.28, 4.4.1.8 | - | -
BPNT: 3',5'-bisphosphate nucleotidase | H2O + Adenosine 3',5'-bisphosphate => AMP C10H12N5O7P + Phosphate | cytosol | 3.1.3.7, 3.1.3.97 | - | -
CYSTAm_f: L-Cysteine:2-oxoglutarate aminotransferase | 2-Oxoglutarate + L-Cysteine => L-Glutamate + Mercaptopyruvate | mitochondrion | 2.6.1.1, 2.6.1.3 | - | -
CYSATm: Aspartate aminotransferase, cysteine forming | L-Glutamate + Mercaptopyruvate => 2-Oxoglutarate + L-Cysteine | mitochondrion | 2.6.1.1, 2.6.1.3 | - | -
CYSTAm_b: L-Cysteine:2-oxoglutarate aminotransferase | L-Glutamate + Mercaptopyruvate => 2-Oxoglutarate + L-Cysteine | mitochondrion | 2.6.1.1, 2.6.1.3 | - | -